One subsystem of AGORA2 Streptococcus parasanguinis FW213, a genome-scale metabolic model of Streptococcus parasanguinis FW213, version 2.01: 7 reactions and 16 genes.

- Farnesyl diphosphate ⇌ alpha-Farnesene + Diphosphate in the cytosol. (2E,6E)-farnesyl-diphosphate diphosphate-lyase(alpha-farnesene-forming), encoded by SPAF_RS04465 or WP_014713174.1.
- 2 proton + Hydroxymethylglutaryl-CoA + 2 Nicotinamide adenine dinucleotide - reduced → Coenzyme A + (R)-mevalonate + 2 Nicotinamide adenine dinucleotide in the cytosol. Hydroxymethylglutaryl CoA reductase (ir) (EC 1.1.1.88), encoded by SPAF_RS08950.
- ATP + (R)-mevalonate → (R)-5-phosphonatomevalonate(3-) + ADP + proton in the cytosol. Mevalonate Kinase (ATP) Cytosol, encoded by (WP_041826561.1 or SPAF_RS08980) or (WP_014713802.1 or SPAF_RS08345).
- (R)-5-phosphonatomevalonate(3-) + ATP → (R)-5-Diphosphomevalonate + ADP in the cytosol. Phosphomevalonate Kinase, Cytosol, encoded by SPAF_RS08970 or WP_041826457.1.
- (R)-5-Diphosphomevalonate + ATP → ADP + Carbon dioxide + Isopentenyl diphosphate + hydrogenphosphate in the cytosol. Diphosphomevalonate Decarboxylase, Cytosol, encoded by (SPAF_RS08975 or WP_014713917.1) or (WP_014712849.1 or WP_041826216.1).
- Isopentenyl diphosphate ⇌ Dimethylallyl diphosphate in the cytosol. Isopentenyl-Diphosphate D-Isomerase (EC 5.3.3.2), encoded by SPAF_RS08965.
- Coenzyme A + proton + Hydroxymethylglutaryl-CoA ⇌ Acetoacetyl-CoA + Acetyl-CoA + Water in the cytosol. Hydroxymethylglutaryl CoA synthase (EC 2.3.3.10), encoded by WP_014713911.1 or SPAF_RS08945.

Subsystem: Squalene and cholesterol synthesis